One subsystem of CS_bin_20_pep (JianfengLiu1/Biohydrogen_GEMs_iMeta), a genome-scale metabolic model of an organism or community that the file does not name: 4 reactions and 3 genes.
The model file names no subsystems; reactions are grouped by the subsystem or pathway that their identifiers have in BiGG, VMH, KEGG or MetaCyc, so a group may be only a fragment of its pathway.

- Calcium [cytosol] + Sodium [extracellular space] <-> Calcium [extracellular space] + Sodium [cytosol]. CAt6, encoded by CS_bin_20_GM000865. Rhea 29255, 29256; MetaNetX MNXR96460.
- Chorismate [extracellular space] + H+ [extracellular space] -> Chorismate [cytosol] + H+ [cytosol]. Chorismate transport inout via proton symport, no gene assigned. MetaNetX MNXR96710.
- H+ [extracellular space] + Sodium [extracellular space] -> H+ [cytosol] + Sodium [cytosol]. NAt6, encoded by CS_bin_20_GM001622.
- Sodium [extracellular space] + Phosphate [extracellular space] -> Sodium [cytosol] + Phosphate [cytosol]. Major Facilitator(MFS) TCDB:2.A.1.14.6, encoded by CS_bin_20_GM001519. MetaNetX MNXR102849.

Subsystem: Secondary transporters